One subsystem of Klebsiella_oxytoca_Metacyc (JunGeng/Microbiota-D3), a genome-scale metabolic model of Klebsiella oxytoca: 5 reactions and 6 genes.

- (S)-dihydroorotate + H2O ⇌ N-carbamoyl-L-aspartate + H+ in the system. dihydroorotase;dihydrooratase (EC 3.5.2.3), encoded by WP_014838079.1.
- carbamoyl phosphate + L-aspartate ⇌ N-carbamoyl-L-aspartate + H+ + phosphate in the system. aspartate carbamoyltransferase;aspartate transcarbamylase (EC 2.1.3.2), encoded by pyrI [WP_004098115.1].
- 2 ATP + L-glutamine + hydrogencarbonate + H2O → 2 ADP + carbamoyl phosphate + L-glutamate + 2 H+ + phosphate in the system. carbamoyl phosphate synthase;carbamoyl-phosphate synthetase;carbamoyl phosphate synthetase;glutamine-dependent carbamoyl-phosphate synthase;carbamoyl-phosphate synthase (glutamine-hydrolysing) (EC 6.3.5.5), encoded by WP_014837384.1 or WP_047724525.1.
- orotidine 5'-phosphate + H+ → CO2 + UMP in the system. orotidine-5'-phosphate decarboxylase;orotidine 5'-phosphate decarboxylase (EC 4.1.1.23), encoded by WP_014229016.1.
- orotidine 5'-phosphate + diphosphate ⇌ orotate + 5-phospho-alpha-D-ribose 1-diphosphate in the system. orotate phosphoribosyltransferase (EC 2.4.2.10), encoded by WP_004855508.1.

Genes: WP_014838079.1, pyrI, WP_014837384.1, WP_047724525.1, WP_014229016.1, WP_004855508.1

Subsystem: UMP biosynthesis II